# Cardiolipin Biosynthesis CL(i-14:0/15:0/20:0/25:0) (SMP0233063, PW234808)

Organism: Homo sapiens
Category: Metabolite Pathway / Metabolic

## Reactions among these elements
1. Dihydroxyacetone phosphate + NADH => Glycerol 3-phosphate + NAD; catalyst: Glycerol-3-phosphate dehydrogenase [NAD(+)], cytoplasmic (GPD1)
2. Isotetradecanoyl-CoA + Glycerol 3-phosphate => Coenzyme A + LysoPA(i-14:0/0:0); catalyst: Glycerol-3-phosphate acyltransferase (GPAM)

## Proteins
Glycerol-3-phosphate dehydrogenase [NAD(+)], cytoplasmic (GPD1, P21695); 1-Acyl-sn-glycerol-3-phosphate acyltransferase epsilon (AGPAT5, Q9NUQ2); Phosphatidate cytidylyltransferase 2 (CDS2, O95674); CDP-diacylglycerol--glycerol-3-phosphate 3-phosphatidyltransferase, mitochondrial (PGS1, Q32NB8); Phosphatidylglycerophosphatase and protein-tyrosine phosphatase 1 (PTPMT1, Q8WUK0); Cardiolipin synthase (CRLS1, Q9UJA2); Glycerol-3-phosphate acyltransferase

## Genes in the diagram
GPAM

## Metabolites
CDP-DG(20:0/25:0); Coenzyme A; Cytidine monophosphate; Cytidine triphosphate; Dihydroxyacetone phosphate; Glycerol 3-phosphate; Hydrogen Ion; Isotetradecanoyl-CoA; LysoPA(i-14:0/0:0); NAD; NADH; Pentadecanoyl-CoA; PG(16:0/16:0); Phosphate; Pyrophosphate; Water

## Description
Cardiolipin (CL) is an important component of the inner mitochondrial membrane where it constitutes about 20% of the total lipid composition. It is essential for the optimal function of numerous enzymes that are involved in mitochondrial energy metabolism (Wikipedia). Cardiolipin biosynthesis occurs mainly in the mitochondria, but there also exists an alternative synthesis route for CDP-diacylglycerol that takes place in the endoplasmic reticulum. This second route may supplement this pathway. All membrane-localized enzymes are coloured dark green in the image. First, dihydroxyacetone phosphate (or glycerone phosphate) from glycolysis is used by the cytosolic enzyme glycerol-3-phosphate dehydrogenase [NAD(+)] to synthesize sn-glycerol 3-phosphate. Second, the mitochondrial outer membrane enzyme glycerol-3-phosphate acyltransferase esterifies an acyl-group to the sn-1 position of sn-glycerol 3-phosphate to form 1-acyl-sn-glycerol 3-phosphate (lysophosphatidic acid or LPA). Third, the enzyme 1-acyl-sn-glycerol-3-phosphate acyltransferase converts LPA into phosphatidic acid (PA or 1,2-diacyl-sn-glycerol 3-phosphate) by esterifying an acyl-group to the sn-2 position of the glycerol backbone. PA is then transferred to the inner mitochondrial membrane to continue cardiolipin synthesis. Fourth, magnesium-dependent phosphatidate cytidylyltransferase catalyzes the conversion of PA into CDP-diacylglycerol. Fifth, CDP-diacylglycerol--glycerol-3-phosphate 3-phosphatidyltransferase synthesizes phosphatidylglycerophosphate (PGP). Sixth, phosphatidylglycerophosphatase and protein-tyrosine phosphatase dephosphorylates PGP to form phosphatidylglycerol (PG). Last, cardiolipin synthase catalyzes the synthesis of cardiolipin by transferring a phosphatidyl group from a second CDP-diacylglycerol to PG. It requires a divalent metal cation cofactor.

## References
PMID 16678169, PMID 21173190, PMID 22409430, PMID 18238778, PMID 16460752, PMID 24549054, PMID 7772607, PMID 14702039, PMID 17974005